Galactose metabolism in Ruminococcaceae bacterium UBA6392
Subsystem of 1952413.0 (lanl/friendlyNets), a genome-scale metabolic model of Ruminococcaceae bacterium UBA6392. It holds 9 reactions and 10 genes.
The model file names no subsystems; reactions are grouped by the subsystem or pathway that their identifiers have in BiGG, VMH, KEGG or MetaCyc, so a group may be only a fragment of its pathway.

- D-Tagatose 6-phosphate + ATP → D-Tagatose 1,6-biphosphate + ADP + H+ in the cytosol. ATP:D-tagatose-6-phosphate 1-phosphotransferase (EC 2.7.1.11, 2.7.1.144, 2.7.1.56), encoded by MCX7658548.1 or MCX7658054.1.
- UDP-galactose ⇌ UDP-D-galacto-1,4-furanose in the cytosol. UDP-D-galactopyranose furanomutase (EC 5.4.99.9), encoded by MCX7657927.1.
- N-Acetyl-D-galactosamine 6-phosphate + H2O ⇌ D-Galactosamine 6-phosphate + Acetate in the cytosol. N-Acetyl-D-galactosamine 6-phosphate amidohydrolase (EC 3.5.1.25), encoded by MCX7658216.1.
- Stachyose + H2O → Galactose + Melitose in the cytosol. a-galactosidase (stachyose) (EC 3.2.1.22), encoded by MCX7657839.1 or MCX7658606.1 or MCX7657214.1 or MCX7658174.1.
- Melibiose + H2O ⇌ D-Glucose + Galactose in the cytosol. melibiose galactohydrolase (EC 3.2.1.22), encoded by MCX7657839.1 or MCX7658606.1 or MCX7657214.1 or MCX7658174.1.
- ATP + Galactose → D-Galactose 1-phosphate + ADP + H+ in the cytosol. ATP:D-galactose 1-phosphotransferase (EC 2.7.1.6), encoded by MCX7657739.1.
- Melitose + H2O → Sucrose + Galactose in the cytosol. Raffinose galactohydrolase (EC 3.2.1.22), encoded by MCX7657839.1 or MCX7658606.1 or MCX7657214.1 or MCX7658174.1.
- H2O + Melitose → D-Fructose + Melibiose in the cytosol. Raffinose fructohydrolase (EC 3.2.1.26), encoded by MCX7658571.1.
- Manninotriose + H2O → Galactose + Melibiose in the cytosol. rxn03838 (EC 3.2.1.22), encoded by MCX7657839.1 or MCX7658606.1 or MCX7657214.1 or MCX7658174.1.

Genes: MCX7658548.1, MCX7658054.1, MCX7657927.1, MCX7657839.1, MCX7658606.1, MCX7657214.1, MCX7658174.1, MCX7658216.1, MCX7658571.1, MCX7657739.1